One subsystem of R_hominis (behzadk/ParaGEM), a genome-scale metabolic model of an organism or community that the file does not name: 4 reactions and 1 gene.
The model file names no subsystems; reactions are grouped by the subsystem or pathway that their identifiers have in BiGG, VMH, KEGG or MetaCyc, so a group may be only a fragment of its pathway.

- Acetyl-CoA + Decanoyl CoA <=> 3-Oxododecanoyl-CoA + CoA in the cytosol. Acetyl CoA C acyltransferase  decanoyl CoA (EC 2.3.1.16), no gene assigned.
- Acetyl-CoA + Dodecanoyl CoA n C120CoA <=> 3-Oxotetradecanoyl-CoA + CoA in the cytosol. Acetyl CoA C acyltransferase  dodecanoyl CoA, no gene assigned.
- NAD+ + Decanoyl CoA <=> Trans-Dec-2-enoyl-CoA + H+ + NADH in the cytosol. Acyl CoA dehydrogenase  decanoyl CoA (EC 1.1.1, 1.3.99.3), encoded by AEN97009_1.
- NAD+ + Dodecanoyl CoA n C120CoA <=> H+ + NADH + Trans Dodec 2 enoyl CoA in the cytosol. Acyl CoA dehydrogenase  dodecanoyl CoA, encoded by AEN97009_1.

Subsystem: Lipids